Lipopolysaccharide biosynthesis in Campylobacter jejuni subsp jejuni LMG 9872
Subsystem of AGORA2 Campylobacter jejuni subsp jejuni LMG 9872, a genome-scale metabolic model of Campylobacter jejuni subsp jejuni LMG 9872, version 2.01. It holds 30 reactions and 20 genes.

- D-Arabinose 5-phosphate + H2O + Phosphoenolpyruvate <-> 3-Deoxy-D-manno-octulosonate 8-phosphate + phosphate in the cytosol. 3-deoxy-D-manno-octulosonic-acid 8-phosphate synthease, reversible (EC 2.5.1.55), encoded by CJE89_RS02590.
- H2O + 3-Deoxy-D-manno-octulosonate 8-phosphate -> 3-Deoxy-D-manno-2-octulosonate + phosphate in the cytosol. 3-deoxy-manno-octulosonate-8-phosphatase (EC 3.1.3.45), encoded by WP_002932029.1 or CJE89_RS07925.
- CTP + 3-Deoxy-D-manno-2-octulosonate -> CMP-3-deoxy-D-manno-octulosonate + Diphosphate in the cytosol. 3-deoxy-manno-octulosonate cytidylyltransferase (EC 2.7.7.38), encoded by (CJE89_RS03610 or WP_032598803.1) or (CJE89_RS00620 or WP_002934389.1).
- CMP-3-deoxy-D-manno-octulosonate + KDO-lipid IV(A) <-> CMP + H+ + KDO(2)-lipid IV(A) in the cytosol. 3-deoxy-D-manno-octulosonic acid transferase (EC 2.4.99.13), no gene assigned.
- Dodecanoyl-ACP (n-C12:0ACP) + KDO(2)-lipid IV(A) -> acyl carrier protein + KDO(2)-lipid IV(A) with laurate in the cytosol. Endotoxin Synthesis (lauroyl transferase) (EC 2.3.1.-), encoded by CJE89_RS06305.
- KDO(2)-lipid IV(A) with laurate + Myristoyl-ACP (n-C14:0ACP) -> acyl carrier protein + KDO(2)-lipid (A) in the cytosol. Endotoxin Synthesis (myristoyl transferase) (EC 2.3.1.-), no gene assigned.
- ADP-L-glycero-D-manno-heptose + KDO(2)-lipid (A) -> ADP + H+ + heptosyl-kdo2-lipidA in the cytosol. heptosyltransferase I (LPS core synthesis) (EC 2.4.1.-), encoded by CJE89_RS06300 or WP_002932658.1.
- ADP-L-glycero-D-manno-heptose + heptosyl-kdo2-lipidA -> ADP + H+ + heptosyl-heptosyl-kdo2-lipidA in the cytosol. heptosyltransferase II (LPS core synthesis) (EC 2.4.1.-), encoded by CJE89_RS04500.
- ATP + heptosyl-heptosyl-kdo2-lipidA -> ADP + H+ + phospho-heptosyl-heptosyl-kdo2-lipidA in the cytosol. LPS heptose kinase I (LPS core synthesis) (EC 2.7.1.166), no gene assigned.
- ADP-L-glycero-D-manno-heptose + phospho-heptosyl-heptosyl-kdo2-lipidA -> ADP + H+ + heptosyl-phospho-heptosyl-heptosyl-kdo2-lipidA in the cytosol. heptosyltransferase III (LPS core synthesis) (EC 2.4.1.-), no gene assigned.
- ATP + heptosyl-phospho-heptosyl-heptosyl-kdo2-lipidA -> ADP + H+ + phospho-heptosyl-phospho-heptosyl-heptosyl-kdo2-lipidA in the cytosol. LPS heptose kinase II (LPS core synthesis) (EC 2.7.1.167), no gene assigned.
- CMP-3-deoxy-D-manno-octulosonate + phospho-heptosyl-phospho-heptosyl-heptosyl-kdo2-lipidA -> CMP + H+ + kdo-phospho-heptosyl-phospho-heptosyl-heptosyl-kdo2-lipidA in the cytosol. 3-deoxy-D-manno-octulosonic acid transferase III (LPS core biosynthesis) (EC 2.4.99.12), no gene assigned.
- dTDP-L-rhamnose + kdo-phospho-heptosyl-phospho-heptosyl-heptosyl-kdo2-lipidA -> dTDP + H+ + inner core oligosaccharide lipid A (E coli) in the cytosol. rhamnosyltransferase I (LPS core biosynthesis) (EC 2.4.1.-), no gene assigned.
- inner core oligosaccharide lipid A (E coli) + UDPglucose -> glucosyl-inner core oligosaccharide lipid A + H+ + UDP in the cytosol. glucosyltransferase I (LPS core synthesis) (EC 2.4.1.-), no gene assigned.
- glucosyl-inner core oligosaccharide lipid A + UDPglucose -> galactosyl-glucosyl-inner core oligosaccharide lipid A + H+ + UDP in the cytosol. galactosyltransferase I (LPS core synthesis) (EC 2.4.1.-), no gene assigned.
- galactosyl-glucosyl-inner core oligosaccharide lipid A + UDPglucose -> glucosyl-galactosyl-glucosyl-inner core oligosaccharide lipid A + H+ + UDP in the cytosol. glucosyltransferase II (LPS core synthesis) (EC 2.4.1.-), no gene assigned.
- glucosyl-galactosyl-glucosyl-inner core oligosaccharide lipid A + UDPglucose -> glucosyl-glucosyl-galactosyl-glucosyl-inner core oligosaccharide lipid A + H+ + UDP in the cytosol. glucosyltransferase III (LPS core synthesis) (EC 2.4.1.-), no gene assigned.
- ADP-L-glycero-D-manno-heptose + glucosyl-glucosyl-galactosyl-glucosyl-inner core oligosaccharide lipid A -> ADP + core oligosaccharide lipid A + H+ in the cytosol. heptosyltransferase IV (LPS core synthesis) (EC 2.4.1.56), no gene assigned.
- CMP-3-deoxy-D-manno-octulosonate + 2,3,23-Tetrakis(beta-hydroxymyristoyl)-D-glucosaminyl-1,6-beta-D-glucosamine 1,4-bisphosphate -> CMP + H+ + KDO-lipid IV(A) in the cytosol. 3-deoxy-D-manno-octulosonic acid transferase (EC 2.4.99.12), no gene assigned.
- Sedoheptulose 7-phosphate <-> D-Glycero-D-manno-heptose 7-phosphate in the cytosol. sedoheptulose 7-phosphate isomerase (reversible) (EC 5.3.1.-), no gene assigned.
- ATP + D-Glycero-D-manno-heptose 7-phosphate -> ADP + D-Glycero-D-manno-heptose 1,7-bisphosphate + H+ in the cytosol. D-glycero-D-manno-heptose 7-phosphate kinase (EC 2.7.1.167, 2.7.7.70), no gene assigned.
- D-Glycero-D-manno-heptose 1,7-bisphosphate + H2O -> D-Glycero-D-manno-heptose 1-phosphate + phosphate in the cytosol. D-glycero-D-manno-heptose 1,7-bisphosphate phosphatase (EC 3.1.3.82, 3.1.3.83), encoded by CJE89_RS04470.
- ATP + D-Glycero-D-manno-heptose 1-phosphate + H+ -> ADP-D-glycero-D-manno-heptose + Diphosphate in the cytosol. D-glycero-D-manno-hepose 1-phosphate adenyltransferase (EC 2.7.1.167, 2.7.7.70), no gene assigned.
- ADP-D-glycero-D-manno-heptose -> ADP-L-glycero-D-manno-heptose in the cytosol. ADP-D-glycero-D-manno-heptose epimerase (EC 5.1.3.20), encoded by CJE89_RS04475.
- dTDP-4-dehydro-6-deoxy-L-mannose(2-) + H+ + NADPH <-> dTDP-L-rhamnose + NADP+ in the cytosol. dTDP-4-dehydrorhamnose reductase, reversible (EC 1.1.1.133), no gene assigned.
- H2O + UDP-3-O-(3-hydroxytetradecanoyl)-N-acetylglucosamine -> Acetate + UDP-3-O-(3-hydroxytetradecanoyl)-D-glucosamine in the cytosol. UDP-3-O-acetylglucosamine deacetylase (EC 3.5.1.108), encoded by CJE89_RS01110 or WP_002877219.1.
- (R)-3-Hydroxytetradecanoyl-[acyl-carrier protein] + UDP-3-O-(3-hydroxytetradecanoyl)-D-glucosamine -> acyl carrier protein + H+ + UDP-2,3-bis(3-hydroxytetradecanoyl)glucosamine in the cytosol. UDP-3-O-(3-hydroxymyristoyl)glucosamine acyltransferase (EC 2.3.1.191), encoded by CJE89_RS03810.
- 2,3-Bis(3-hydroxytetradecanoyl)-beta-D-glucosaminyl 1-phosphate + UDP-2,3-bis(3-hydroxytetradecanoyl)glucosamine -> H+ + Lipid A Disaccharide + UDP in the cytosol. Lipid A disaccaride synthase (EC 2.4.1.182), encoded by CJE89_RS02155 or WP_002934088.1.
- ATP + Lipid A Disaccharide -> ADP + H+ + 2,3,23-Tetrakis(beta-hydroxymyristoyl)-D-glucosaminyl-1,6-beta-D-glucosamine 1,4-bisphosphate in the cytosol. Tetraacyldisaccharide 4kinase (EC 2.7.1.130), encoded by CJE89_RS03620 or WP_002933583.1.
- H2O + UDP-2,3-bis(3-hydroxytetradecanoyl)glucosamine -> 2 H+ + 2,3-Bis(3-hydroxytetradecanoyl)-beta-D-glucosaminyl 1-phosphate + UMP in the cytosol. UDP-sugar hydrolase (EC 3.6.1.45), no gene assigned.